KBase model GCF_900086555.1: Riboflavin metabolism
Organism: Neisseria weaveri
9 reactions and 6 genes.
The model file names no subsystems; reactions are grouped by the subsystem or pathway that their identifiers have in BiGG, VMH, KEGG or MetaCyc, so a group may be only a fragment of its pathway.

reaction | equation | compartment | EC | gene rule | PMID
D-ribulose 5-phosphate formate-lyase (L-3,4-dihydroxybutan-2-one 4-phosphate-forming) | D-Ribulose5-phosphate → Formate + H+ + 3-4-dihydroxy-2-butanone4-phosphate | cytosol | 4.1.99.12 | A8Q77_RS05935 and A8Q77_RS05020 | -
5-amino-6-(D-ribitylamino)uracil butanedionetransferase | 4--1-D-Ribitylamino-5-aminouracil + 3-4-dihydroxy-2-butanone4-phosphate ⇌ 2 H2O + Phosphate + H+ + 6-7-Dimethyl-8--1-D-ribityllumazine | cytosol | 2.5.1.78 | A8Q77_RS05035 | -
6,7-Dimethyl-8-(1-D-ribityl)lumazine:6,7-dimethyl-8-(1-D-ribityl)lumazine 2,3-butanediyltransferase | H+ + 2 6-7-Dimethyl-8--1-D-ribityllumazine → Riboflavin + 4--1-D-Ribitylamino-5-aminouracil | cytosol | 2.5.1.9 | A8Q77_RS01985 | -
ATP:riboflavin 5'-phosphotransferase | ATP + Riboflavin ⇌ ADP + FMN + H+ | cytosol | 2.7.1.26 | A8Q77_RS05065 | -
ATP:FMN adenylyltransferase | ATP + FMN → PPi + FAD | cytosol | 2.7.7.2 | A8Q77_RS05065 | -
GTP 7,8-8,9-dihydrolase (diphosphate-forming) | 3 H2O + GTP → PPi + Formate + 3 H+ + 2,5-Diamino-6-(5'-phosphoribosylamino)-4-pyrimidineone | cytosol | 3.5.4.25 | A8Q77_RS05935 and A8Q77_RS05020 | -
2,5-Diamino-6-hydroxy-4-(5-phosphoribosylamino)-pyrimidine 2-aminohydrolase | H2O + H+ + 2,5-Diamino-6-(5'-phosphoribosylamino)-4-pyrimidineone → NH3 + 5-Amino-6--5-phosphoribosylaminouracil | cytosol | 3.5.4.26 | A8Q77_RS00470 | -
5-amino-6-(5-phosphoribitylamino)uracil:NADP+ 1'-oxidoreductase | NADP + 5-Amino-6--5-phosphoribitylaminouracil ⇌ NADPH + H+ + 5-Amino-6--5-phosphoribosylaminouracil | cytosol | 1.1.1.193 | A8Q77_RS00470 | -
pyrimidine phosphatase | H2O + 5-Amino-6--5-phosphoribitylaminouracil → Phosphate + 4--1-D-Ribitylamino-5-aminouracil | cytosol | 3.1.3.-, 3.1.3.104 | - | -